Pathway: Nitrogen cycle - Methyloceanibacter caenitepidi
KEGG pathway mcg01310
Organism: Methyloceanibacter caenitepidi (Prokaryotes > Bacteria > Alphaproteobacteria > Methyloceanibacter)
The steps and any description are KEGG's general ones. This genome's genes are matched to them by orthology.
Only part of this genome's gene assignments is listed here.
Class: Pathway map

This map is essentially the same as map00910 Nitrogen metabolism, but an emphasis here is how chemical compounds are transformed as a biogeochemical cycle and how different microorganisms are involved in specific transformation processes represented by KEGG module M numbers. They include: nitrogen fixation of converting atmospheric nitrogen to ammonia by diazotrophs, such as Rhizobium and Klebsiella, nitrification or oxidation of ammonia to nitrite and nitrate by denitrifying bacteria, such as Nitrosospira, denitrification or reduction of nitrate ultimately to molecular nitrogen by denitrifying bacteria, such as Pseudomonas, dissimilatory nitrate reduction from nitrate to ammonia by many bacteria including Enterobacteria, and annamox or anaerobic ammonium oxidation for conversion of nitrite and ammonium ion directly to molecular nitrogen by certain Planctomycetota. In the nitrogen cycle, eukaryotes are involved only in the energy-consuming assimilatory nitrate reduction. More details of organism groups responsible for each transformation step can be viewed from Taxonomy mapping.

Assimilatory nitrate reduction, nitrate => ammonia (module M00531, complete in this genome):
1) Nitrate => Nitrite. Nitrite + Acceptor + H2O <=> Nitrate + Reduced acceptor (R00798, EC 1.7.99.-). Catalysed by nitrate reductase / nitrite oxidoreductase, alpha subunit: GL4_1119; nitrate reductase / nitrite oxidoreductase, beta subunit: GL4_1120; assimilatory nitrate reductase catalytic subunit: GL4_2796; nitrate reductase gamma subunit: GL4_1122.
2) Nitrite => Ammonia. Ammonia + 2 H2O + 6 Oxidized ferredoxin <=> Nitrite + 6 Reduced ferredoxin + 6 H+ (R00790, EC 1.7.7.1). Catalysed by ferredoxin-nitrite reductase: GL4_2798. Alternatively: Ammonia + 3 NAD+ + 2 H2O <=> Nitrite + 3 NADH + 3 H+ (R00787, EC 1.7.1.4). Catalysed by nitrite reductase [NAD(P)H] large subunit: GL4_2799. Alternatively: Ammonia + 3 NADP+ + 2 H2O <=> Nitrite + 3 NADPH + 3 H+ (R00789, EC 1.7.1.4). Catalysed by nitrite reductase [NAD(P)H] large subunit: GL4_2799.

Further reactions:
* Nitrate => Nitrite. Nitrate + Hydroquinone <=> Nitrite + Quinone + H2O (R09497, EC 1.7.5.1). Catalysed by nitrate reductase / nitrite oxidoreductase, alpha subunit: GL4_1119; nitrate reductase / nitrite oxidoreductase, beta subunit: GL4_1120; nitrate reductase gamma subunit: GL4_1122.

Modules complete in this genome:
* Assimilatory nitrate reduction, nitrate => ammonia (M00531)
